One subsystem of filtered-Reactions.tbl (DriesClose/Validation-PaRMMoSaHN), a genome-scale metabolic model of an organism or community that the file does not name: 5 reactions and 1 gene.

- H2O + GTP → 2 H+ + Formate + 7,8-Dihydroneopterin 3'-triphosphate in the cytosol. GTP 7,8-8,9-dihydrolase (EC 3.5.4.16), encoded by KDHFCO_07010.
- H2O + Formamidopyrimidine nucleoside triphosphate ⇌ H+ + Formate + 2,5-Diaminopyrimidine nucleoside triphosphate in the cytosol. formamidopyrimidine nucleoside triphosphate amidohydrolase (EC 3.5.4.16), encoded by KDHFCO_07010.
- 2,5-Diaminopyrimidine nucleoside triphosphate ⇌ 2,5-Diamino-6-(5'-triphosphoryl-3',4'-trihydroxy-2'-oxopentyl)- amino-4-oxopyrimidine in the cytosol. 2,5-Diaminopyrimidine nucleoside triphosphate mutase (EC 3.5.4.16), encoded by KDHFCO_07010.
- 2,5-Diamino-6-(5'-triphosphoryl-3',4'-trihydroxy-2'-oxopentyl)- amino-4-oxopyrimidine → H2O + 7,8-Dihydroneopterin 3'-triphosphate in the cytosol. 2-Amino-4-hydroxy-6-(erythro-1,2,3-trihydroxypropyl) dihydropteridine triphosphate hydrolase (EC 3.5.4.16), encoded by KDHFCO_07010.
- H2O + GTP → H+ + Formamidopyrimidine nucleoside triphosphate in the cytosol. GTP 8,9-hydrolase (EC 3.5.4.16), encoded by KDHFCO_07010.

Subsystem: threo-tetrahydrobiopterin biosynthesis